One subsystem of modelSbo (franciscozorrilla/Chalmers-iGEM2018), a genome-scale metabolic model of an organism or community that the file does not name: 115 reactions and 26 genes.

1. acyl-CoA:sterol acyltransferase (oleoyl-CoA:episterol), ER membrane, EC 2.3.1.26
   oleoyl-CoA + episterol <=> CoA + episteryl oleate  (endoplasmic reticulum membrane)
   Genes: KQC41335.1 or KQC45231.1
   Note: Reaction included by getModelFromHomology

2. acyl-CoA:sterol acyltransferase (oleoyl-CoA:ergosterol), ER membrane, EC 2.3.1.26
   oleoyl-CoA + ergosterol <=> CoA + ergosteryl oleate  (endoplasmic reticulum membrane)
   Genes: KQC41335.1 or KQC45231.1
   Note: Reaction included by getModelFromHomology

3. acyl-CoA:sterol acyltransferase (oleoyl-CoA:fecosterol), ER membrane, EC 2.3.1.26
   oleoyl-CoA + fecosterol <=> CoA + fecosteryl oleate  (endoplasmic reticulum membrane)
   Genes: KQC41335.1 or KQC45231.1
   Note: Reaction included by getModelFromHomology

4. acyl-CoA:sterol acyltransferase (oleoyl-CoA:lanosterol), ER membrane, EC 2.3.1.26
   oleoyl-CoA + lanosterol <=> CoA + lanosteryl oleate  (endoplasmic reticulum membrane)
   Genes: KQC41335.1 or KQC45231.1
   Note: Reaction included by getModelFromHomology

5. acyl-CoA:sterol acyltransferase (oleoyl-CoA:zymosterol), ER membrane, EC 2.3.1.26
   oleoyl-CoA + zymosterol <=> CoA + zymosteryl oleate  (endoplasmic reticulum membrane)
   Genes: KQC41335.1 or KQC45231.1
   Note: Reaction included by getModelFromHomology

6. acyl-CoA:sterol acyltransferase (palmitoleoyl-CoA:episterol), ER membrane, EC 2.3.1.26
   palmitoleoyl-CoA(4-) + episterol <=> CoA + episteryl palmitoleate  (endoplasmic reticulum membrane)
   Genes: KQC41335.1 or KQC45231.1
   Note: Reaction included by getModelFromHomology

7. acyl-CoA:sterol acyltransferase (palmitoleoyl-CoA:ergosterol), ER membrane, EC 2.3.1.26
   palmitoleoyl-CoA(4-) + ergosterol <=> CoA + ergosteryl palmitoleate  (endoplasmic reticulum membrane)
   Genes: KQC41335.1 or KQC45231.1
   Note: Reaction included by getModelFromHomology

8. acyl-CoA:sterol acyltransferase (palmitoleoyl-CoA:fecosterol), ER membrane, EC 2.3.1.26
   palmitoleoyl-CoA(4-) + fecosterol <=> CoA + fecosteryl palmitoleate  (endoplasmic reticulum membrane)
   Genes: KQC41335.1 or KQC45231.1
   Note: Reaction included by getModelFromHomology

9. acyl-CoA:sterol acyltransferase (palmitoleoyl-CoA:lanosterol), ER membrane, EC 2.3.1.26
   palmitoleoyl-CoA(4-) + lanosterol <=> CoA + lanosteryl palmitoleate  (endoplasmic reticulum membrane)
   Genes: KQC41335.1 or KQC45231.1
   Note: Reaction included by getModelFromHomology

10. acyl-CoA:sterol acyltransferase (palmitoleoyl-CoA:zymosterol), ER membrane, EC 2.3.1.26
   palmitoleoyl-CoA(4-) + zymosterol <=> CoA + zymosteryl palmitoleate  (endoplasmic reticulum membrane)
   Genes: KQC41335.1 or KQC45231.1
   Note: Reaction included by getModelFromHomology

11. C-s24 sterol reductase, EC 1.3.1.71
   ergosta-5,7,22,24(28)-tetraen-3beta-ol + H+ + NADPH => ergosterol + NADP(+)  (endoplasmic reticulum)
   Genes: KQC43889.1
   Note: Reaction included by getModelFromHomology

12. lanosterol synthase, EC 5.4.99.7
   (S)-2,3-epoxysqualene => lanosterol  (cytoplasm)
   Genes: KQC43501.1
   Note: Reaction included by getModelFromHomology

13. cytochrome P450 lanosterol 14-alpha-demethylase (NADP), EC 1.14.13.70, 1.6.2.4
   2 H+ + lanosterol + 3 NADPH + 3 oxygen => 4,4-dimethyl-5alpha-cholesta-8,14,24-trien-3beta-ol + formate + 4 H2O + 3 NADP(+)  (cytoplasm)
   Genes: KQC43566.1 and KQC43530.1
   Note: Reaction included by getModelFromHomology

14. C-14 sterol reductase, EC 1.3.1.70
   4,4-dimethyl-5alpha-cholesta-8,14,24-trien-3beta-ol + H+ + NADPH => 14-demethyllanosterol + NADP(+)  (cytoplasm)
   Genes: KQC41594.1
   Note: Reaction included by getModelFromHomology

15. C-4 sterol methyl oxidase (4,4-dimethylzymosterol), EC 1.14.13.72
   14-demethyllanosterol + 3 H+ + 3 NADPH + 3 oxygen => 4beta-methylzymosterol-4alpha-carboxylic acid + 4 H2O + 3 NADP(+)  (cytoplasm)
   Genes: KQC43825.1
   Note: Reaction included by getModelFromHomology

16. C-3 sterol dehydrogenase (4-methylzymosterol), EC 1.1.1.170
   4beta-methylzymosterol-4alpha-carboxylic acid + NAD => 3-dehydro-4-methylzymosterol + CO2 + H+ + NADH  (cytoplasm)
   Genes: KQC43879.1
   Note: Reaction included by getModelFromHomology

17. C-3 sterol keto reductase (4-methylzymosterol), EC 1.1.1.270
   3-dehydro-4-methylzymosterol + H+ + NADPH => 4alpha-methylzymosterol + NADP(+)  (cytoplasm)
   Genes: KQC42223.1
   Note: Reaction included by getModelFromHomology

18. C-4 methyl sterol oxidase, EC 1.14.13.72
   4alpha-methylzymosterol + H+ + NADPH + oxygen => H2O + NADP(+) + zymosterol intermediate 1a  (cytoplasm)
   Genes: KQC43825.1
   Note: Reaction included by getModelFromHomology

19. C-3 sterol dehydrogenase, EC 1.1.1.170
   NADP(+) + zymosterol intermediate 1c => CO2 + H+ + NADPH + zymosterol intermediate 2  (cytoplasm)
   Genes: KQC43879.1
   Note: Reaction included by getModelFromHomology

20. C-3 sterol keto reductase (zymosterol), EC 1.1.1.270
   H+ + NADPH + zymosterol intermediate 2 => NADP(+) + zymosterol  (cytoplasm)
   Genes: KQC42223.1
   Note: Reaction included by getModelFromHomology

21. S-adenosyl-methionine delta-24-sterol-c-methyltransferase, EC 2.1.1.41
   S-adenosyl-L-methionine + zymosterol => fecosterol + H+ + S-adenosyl-L-homocysteine  (cytoplasm)
   Genes: KQC41761.1
   Note: Reaction included by getModelFromHomology

22. C-8 sterol isomerase, EC 5.-.-.-
   fecosterol => episterol  (cytoplasm)
   Genes: KQC41952.1
   Note: Reaction included by getModelFromHomology

23. C-5 sterol desaturase, EC 1.14.19.20
   episterol + H+ + NADPH + oxygen => ergosta-5,7,24(28)-trien-3beta-ol + 2 H2O + NADP(+)  (cytoplasm)
   Genes: KQC42180.1
   Note: Reaction included by getModelFromHomology

24. C-22 sterol desaturase (NADP), EC 1.14.19.41
   ergosta-5,7,24(28)-trien-3beta-ol + H+ + NADPH + oxygen => ergosta-5,7,22,24(28)-tetraen-3beta-ol + 2 H2O + NADP(+)  (cytoplasm)
   Genes: KQC41780.1
   Note: Reaction included by getModelFromHomology

25. C-4 methyl sterol oxidase, EC 1.14.13.72
   H+ + NADPH + oxygen + zymosterol intermediate 1a => 2 H2O + NADP(+) + zymosterol intermediate 1b  (cytoplasm)
   Genes: KQC43825.1
   Note: Reaction included by getModelFromHomology

26. C-4 methyl sterol oxidase, EC 1.14.13.72
   H+ + NADPH + oxygen + zymosterol intermediate 1b => H2O + NADP(+) + zymosterol intermediate 1c  (cytoplasm)
   Genes: KQC43825.1
   Note: Reaction included by getModelFromHomology

27. squalene epoxidase (NAD), EC 1.14.14.17
   H+ + NADH + oxygen + squalene => (S)-2,3-epoxysqualene + H2O + NAD  (endoplasmic reticulum)
   Genes: KQC43721.1
   Note: Reaction included by getModelFromHomology

28. squalene epoxidase (NADP), EC 1.14.14.17
   H+ + NADPH + oxygen + squalene => (S)-2,3-epoxysqualene + H2O + NADP(+)  (endoplasmic reticulum)
   Genes: KQC43721.1
   Note: Reaction included by getModelFromHomology

29. squalene synthase, EC 2.5.1.21
   2 farnesyl diphosphate + H+ + NADPH => 2 diphosphate + NADP(+) + squalene  (cytoplasm)
   Genes: KQC43388.1
   Note: Reaction included by getModelFromHomology

30. 1-acyl-sn-glycerol-3-phosphate acyltransferase (1-16:0, 2-18:1), lipid particle, EC 2.3.1.51, 3.1.1.3
   oleoyl-CoA + 1-acyl-sn-glycerol 3-phosphate (16:0) => CoA + phosphatidate (1-16:0, 2-18:1)  (lipid particle)
   Genes: KQC41069.1 or KQC42546.1 or KQC45008.1
   Note: Reaction included by getModelFromHomology

31. 1-acyl-sn-glycerol-3-phosphate acyltransferase (1-16:1, 2-18:1), lipid particle, EC 2.3.1.51, 3.1.1.3
   oleoyl-CoA + 1-acyl-sn-glycerol 3-phosphate (16:1) => CoA + phosphatidate (1-16:1, 2-18:1)  (lipid particle)
   Genes: KQC41069.1 or KQC42546.1 or KQC45008.1
   Note: Reaction included by getModelFromHomology

32. 1-acyl-sn-glycerol-3-phosphate acyltransferase (1-18:0, 2-18:1), lipid particle, EC 2.3.1.51, 3.1.1.3
   oleoyl-CoA + 1-acyl-sn-glycerol 3-phosphate (18:0) => CoA + phosphatidate (1-18:0, 2-18:1)  (lipid particle)
   Genes: KQC41069.1 or KQC42546.1 or KQC45008.1
   Note: Reaction included by getModelFromHomology

33. 1-acyl-sn-glycerol-3-phosphate acyltransferase (1-18:1, 2-18:1), lipid particle, EC 2.3.1.51, 3.1.1.3
   oleoyl-CoA + 1-acyl-sn-glycerol 3-phosphate (18:1) => CoA + phosphatidate (1-18:1, 2-18:1)  (lipid particle)
   Genes: KQC41069.1 or KQC42546.1 or KQC45008.1
   Note: Reaction included by getModelFromHomology

34. diacylglycerol acyltransferase (1-16:0, 2-16:1, 3-16:0), ER membrane, EC 2.3.1.20, 2.3.1.22, 2.3.1.26
   palmitoyl-CoA + diglyceride (1-16:0, 2-16:1) => CoA + triglyceride (1-16:0, 2-16:1, 3-16:0)  (endoplasmic reticulum membrane)
   Genes: KQC40924.1 or KQC41335.1 or KQC45231.1
   Note: Reaction included by getModelFromHomology

35. diacylglycerol acyltransferase (1-16:0, 2-18:1, 3-16:0), ER membrane, EC 2.3.1.20, 2.3.1.22, 2.3.1.26
   palmitoyl-CoA + diglyceride (1-16:0, 2-18:1) => CoA + triglyceride (1-16:0, 2-18:1, 3-16:0)  (endoplasmic reticulum membrane)
   Genes: KQC40924.1 or KQC41335.1 or KQC45231.1
   Note: Reaction included by getModelFromHomology

36. diacylglycerol acyltransferase (1-16:1, 2-16:1, 3-16:0), ER membrane, EC 2.3.1.20, 2.3.1.22, 2.3.1.26
   palmitoyl-CoA + diglyceride (1-16:1, 2-16:1) => CoA + triglyceride (1-16:1, 2-16:1, 3-16:0)  (endoplasmic reticulum membrane)
   Genes: KQC40924.1 or KQC41335.1 or KQC45231.1
   Note: Reaction included by getModelFromHomology

37. diacylglycerol acyltransferase (1-16:1, 2-18:1, 3-16:0), ER membrane, EC 2.3.1.20, 2.3.1.22, 2.3.1.26
   palmitoyl-CoA + diglyceride (1-16:1, 2-18:1) => CoA + triglyceride (1-16:1, 2-18:1, 3-16:0)  (endoplasmic reticulum membrane)
   Genes: KQC40924.1 or KQC41335.1 or KQC45231.1
   Note: Reaction included by getModelFromHomology

38. diacylglycerol acyltransferase (1-18:0, 2-16:1, 3-16:0), ER membrane, EC 2.3.1.20, 2.3.1.22, 2.3.1.26
   palmitoyl-CoA + diglyceride (1-18:0, 2-16:1) => CoA + triglyceride (1-18:0, 2-16:1, 3-16:0)  (endoplasmic reticulum membrane)
   Genes: KQC40924.1 or KQC41335.1 or KQC45231.1
   Note: Reaction included by getModelFromHomology

39. diacylglycerol acyltransferase (1-18:0, 2-18:1, 3-16:0), ER membrane, EC 2.3.1.20, 2.3.1.22, 2.3.1.26
   palmitoyl-CoA + diglyceride (1-18:0, 2-18:1) => CoA + triglyceride (1-18:0, 2-18:1, 3-16:0)  (endoplasmic reticulum membrane)
   Genes: KQC40924.1 or KQC41335.1 or KQC45231.1
   Note: Reaction included by getModelFromHomology

40. diacylglycerol acyltransferase (1-18:1, 2-16:1, 3-16:0), ER membrane, EC 2.3.1.20, 2.3.1.22, 2.3.1.26
   palmitoyl-CoA + diglyceride (1-18:1, 2-16:1) => CoA + triglyceride (1-18:1, 2-16:1, 3-16:0)  (endoplasmic reticulum membrane)
   Genes: KQC40924.1 or KQC41335.1 or KQC45231.1
   Note: Reaction included by getModelFromHomology

41. diacylglycerol acyltransferase (1-18:1, 2-18:1, 3-16:0), ER membrane, EC 2.3.1.20, 2.3.1.22, 2.3.1.26
   palmitoyl-CoA + diglyceride (1-18:1, 2-18:1) => CoA + triglyceride (1-18:1, 2-18:1, 3-16:0)  (endoplasmic reticulum membrane)
   Genes: KQC40924.1 or KQC41335.1 or KQC45231.1
   Note: Reaction included by getModelFromHomology

42. diacylglycerol acyltransferase (1-16:0, 2-16:1, 3-16:1), ER membrane, EC 2.3.1.20, 2.3.1.22, 2.3.1.26
   palmitoleoyl-CoA(4-) + diglyceride (1-16:0, 2-16:1) => CoA + triglyceride (1-16:0, 2-16:1, 3-16:1)  (endoplasmic reticulum membrane)
   Genes: KQC40924.1 or KQC41335.1 or KQC45231.1
   Note: Reaction included by getModelFromHomology

43. diacylglycerol acyltransferase (1-16:0, 2-18:1, 3-16:1), ER membrane, EC 2.3.1.20, 2.3.1.22, 2.3.1.26
   palmitoleoyl-CoA(4-) + diglyceride (1-16:0, 2-18:1) => CoA + triglyceride (1-16:0, 2-18:1, 3-16:1)  (endoplasmic reticulum membrane)
   Genes: KQC40924.1 or KQC41335.1 or KQC45231.1
   Note: Reaction included by getModelFromHomology

44. diacylglycerol acyltransferase (1-16:1, 2-16:1, 3-16:1), ER membrane, EC 2.3.1.20, 2.3.1.22, 2.3.1.26
   palmitoleoyl-CoA(4-) + diglyceride (1-16:1, 2-16:1) => CoA + triglyceride (1-16:1, 2-16:1, 3-16:1)  (endoplasmic reticulum membrane)
   Genes: KQC40924.1 or KQC41335.1 or KQC45231.1
   Note: Reaction included by getModelFromHomology

45. diacylglycerol acyltransferase (1-16:1, 2-18:1, 3-16:1), ER membrane, EC 2.3.1.20, 2.3.1.22, 2.3.1.26
   palmitoleoyl-CoA(4-) + diglyceride (1-16:1, 2-18:1) => CoA + triglyceride (1-16:1, 2-18:1, 3-16:1)  (endoplasmic reticulum membrane)
   Genes: KQC40924.1 or KQC41335.1 or KQC45231.1
   Note: Reaction included by getModelFromHomology

46. diacylglycerol acyltransferase (1-18:0, 2-16:1, 3-16:1), ER membrane, EC 2.3.1.20, 2.3.1.22, 2.3.1.26
   palmitoleoyl-CoA(4-) + diglyceride (1-18:0, 2-16:1) => CoA + triglyceride (1-18:0, 2-16:1, 3-16:1)  (endoplasmic reticulum membrane)
   Genes: KQC40924.1 or KQC41335.1 or KQC45231.1
   Note: Reaction included by getModelFromHomology

47. diacylglycerol acyltransferase (1-18:0, 2-18:1, 3-16:1), ER membrane, EC 2.3.1.20, 2.3.1.22, 2.3.1.26
   palmitoleoyl-CoA(4-) + diglyceride (1-18:0, 2-18:1) => CoA + triglyceride (1-18:0, 2-18:1, 3-16:1)  (endoplasmic reticulum membrane)
   Genes: KQC40924.1 or KQC41335.1 or KQC45231.1
   Note: Reaction included by getModelFromHomology

48. diacylglycerol acyltransferase (1-18:1, 2-16:1, 3-16:1), ER membrane, EC 2.3.1.20, 2.3.1.22, 2.3.1.26
   palmitoleoyl-CoA(4-) + diglyceride (1-18:1, 2-16:1) => CoA + triglyceride (1-18:1, 2-16:1, 3-16:1)  (endoplasmic reticulum membrane)
   Genes: KQC40924.1 or KQC41335.1 or KQC45231.1
   Note: Reaction included by getModelFromHomology

49. diacylglycerol acyltransferase (1-18:1, 2-18:1, 3-16:1), ER membrane, EC 2.3.1.20, 2.3.1.22, 2.3.1.26
   palmitoleoyl-CoA(4-) + diglyceride (1-18:1, 2-18:1) => CoA + triglyceride (1-18:1, 2-18:1, 3-16:1)  (endoplasmic reticulum membrane)
   Genes: KQC40924.1 or KQC41335.1 or KQC45231.1
   Note: Reaction included by getModelFromHomology

50. diacylglycerol acyltransferase (1-16:0, 2-16:1, 3-18:0), ER membrane, EC 2.3.1.20, 2.3.1.22, 2.3.1.26
   stearoyl-CoA + diglyceride (1-16:0, 2-16:1) => CoA + triglyceride (1-16:0, 2-16:1, 3-18:0)  (endoplasmic reticulum membrane)
   Genes: KQC40924.1 or KQC41335.1 or KQC45231.1
   Note: Reaction included by getModelFromHomology

51. diacylglycerol acyltransferase (1-16:0, 2-18:1, 3-18:0), ER membrane, EC 2.3.1.20, 2.3.1.22, 2.3.1.26
   stearoyl-CoA + diglyceride (1-16:0, 2-18:1) => CoA + triglyceride (1-16:0, 2-18:1, 3-18:0)  (endoplasmic reticulum membrane)
   Genes: KQC40924.1 or KQC41335.1 or KQC45231.1
   Note: Reaction included by getModelFromHomology

52. diacylglycerol acyltransferase (1-16:1, 2-16:1, 3-18:0), ER membrane, EC 2.3.1.20, 2.3.1.22, 2.3.1.26
   stearoyl-CoA + diglyceride (1-16:1, 2-16:1) => CoA + triglyceride (1-16:1, 2-16:1, 3-18:0)  (endoplasmic reticulum membrane)
   Genes: KQC40924.1 or KQC41335.1 or KQC45231.1
   Note: Reaction included by getModelFromHomology

53. diacylglycerol acyltransferase (1-16:1, 2-18:1, 3-18:0), ER membrane, EC 2.3.1.20, 2.3.1.22, 2.3.1.26
   stearoyl-CoA + diglyceride (1-16:1, 2-18:1) => CoA + triglyceride (1-16:1, 2-18:1, 3-18:0)  (endoplasmic reticulum membrane)
   Genes: KQC40924.1 or KQC41335.1 or KQC45231.1
   Note: Reaction included by getModelFromHomology

54. diacylglycerol acyltransferase (1-18:0, 2-16:1, 3-18:0), ER membrane, EC 2.3.1.20, 2.3.1.22, 2.3.1.26
   stearoyl-CoA + diglyceride (1-18:0, 2-16:1) => CoA + triglyceride (1-18:0, 2-16:1, 3-18:0)  (endoplasmic reticulum membrane)
   Genes: KQC40924.1 or KQC41335.1 or KQC45231.1
   Note: Reaction included by getModelFromHomology

55. diacylglycerol acyltransferase (1-18:0, 2-18:1, 3-18:0), ER membrane, EC 2.3.1.20, 2.3.1.22, 2.3.1.26
   stearoyl-CoA + diglyceride (1-18:0, 2-18:1) => CoA + triglyceride (1-18:0, 2-18:1, 3-18:0)  (endoplasmic reticulum membrane)
   Genes: KQC40924.1 or KQC41335.1 or KQC45231.1
   Note: Reaction included by getModelFromHomology

56. diacylglycerol acyltransferase (1-18:1, 2-16:1, 3-18:0), ER membrane, EC 2.3.1.20, 2.3.1.22, 2.3.1.26
   stearoyl-CoA + diglyceride (1-18:1, 2-16:1) => CoA + triglyceride (1-18:1, 2-16:1, 3-18:0)  (endoplasmic reticulum membrane)
   Genes: KQC40924.1 or KQC41335.1 or KQC45231.1
   Note: Reaction included by getModelFromHomology

57. diacylglycerol acyltransferase (1-18:1, 2-18:1, 3-18:0), ER membrane, EC 2.3.1.20, 2.3.1.22, 2.3.1.26
   stearoyl-CoA + diglyceride (1-18:1, 2-18:1) => CoA + triglyceride (1-18:1, 2-18:1, 3-18:0)  (endoplasmic reticulum membrane)
   Genes: KQC40924.1 or KQC41335.1 or KQC45231.1
   Note: Reaction included by getModelFromHomology

58. diacylglycerol acyltransferase (1-16:0, 2-16:1, 3-18:1), ER membrane, EC 2.3.1.20, 2.3.1.22, 2.3.1.26
   oleoyl-CoA + diglyceride (1-16:0, 2-16:1) => CoA + triglyceride (1-16:0, 2-16:1, 3-18:1)  (endoplasmic reticulum membrane)
   Genes: KQC40924.1 or KQC41335.1 or KQC45231.1
   Note: Reaction included by getModelFromHomology

59. diacylglycerol acyltransferase (1-16:0, 2-18:1, 3-18:1), ER membrane, EC 2.3.1.20, 2.3.1.22, 2.3.1.26
   oleoyl-CoA + diglyceride (1-16:0, 2-18:1) => CoA + triglyceride (1-16:0, 2-18:1, 3-18:1)  (endoplasmic reticulum membrane)
   Genes: KQC40924.1 or KQC41335.1 or KQC45231.1
   Note: Reaction included by getModelFromHomology

60. diacylglycerol acyltransferase (1-16:1, 2-16:1, 3-18:1), ER membrane, EC 2.3.1.20, 2.3.1.22, 2.3.1.26
   oleoyl-CoA + diglyceride (1-16:1, 2-16:1) => CoA + triglyceride (1-16:1, 2-16:1, 3-18:1)  (endoplasmic reticulum membrane)
   Genes: KQC40924.1 or KQC41335.1 or KQC45231.1
   Note: Reaction included by getModelFromHomology

61. diacylglycerol acyltransferase (1-16:1, 2-18:1, 3-18:1), ER membrane, EC 2.3.1.20, 2.3.1.22, 2.3.1.26
   oleoyl-CoA + diglyceride (1-16:1, 2-18:1) => CoA + triglyceride (1-16:1, 2-18:1, 3-18:1)  (endoplasmic reticulum membrane)
   Genes: KQC40924.1 or KQC41335.1 or KQC45231.1
   Note: Reaction included by getModelFromHomology

62. diacylglycerol acyltransferase (1-18:0, 2-16:1, 3-18:1), ER membrane, EC 2.3.1.20, 2.3.1.22, 2.3.1.26
   oleoyl-CoA + diglyceride (1-18:0, 2-16:1) => CoA + triglyceride (1-18:0, 2-16:1, 3-18:1)  (endoplasmic reticulum membrane)
   Genes: KQC40924.1 or KQC41335.1 or KQC45231.1
   Note: Reaction included by getModelFromHomology

63. diacylglycerol acyltransferase (1-18:0, 2-18:1, 3-18:1), ER membrane, EC 2.3.1.20, 2.3.1.22, 2.3.1.26
   oleoyl-CoA + diglyceride (1-18:0, 2-18:1) => CoA + triglyceride (1-18:0, 2-18:1, 3-18:1)  (endoplasmic reticulum membrane)
   Genes: KQC40924.1 or KQC41335.1 or KQC45231.1
   Note: Reaction included by getModelFromHomology

64. diacylglycerol acyltransferase (1-18:1, 2-16:1, 3-18:1), ER membrane, EC 2.3.1.20, 2.3.1.22, 2.3.1.26
   oleoyl-CoA + diglyceride (1-18:1, 2-16:1) => CoA + triglyceride (1-18:1, 2-16:1, 3-18:1)  (endoplasmic reticulum membrane)
   Genes: KQC40924.1 or KQC41335.1 or KQC45231.1
   Note: Reaction included by getModelFromHomology

65. diacylglycerol acyltransferase (1-18:1, 2-18:1, 3-18:1), ER membrane, EC 2.3.1.20, 2.3.1.22, 2.3.1.26
   oleoyl-CoA + diglyceride (1-18:1, 2-18:1) => CoA + triglyceride (1-18:1, 2-18:1, 3-18:1)  (endoplasmic reticulum membrane)
   Genes: KQC40924.1 or KQC41335.1 or KQC45231.1
   Note: Reaction included by getModelFromHomology

66. ergosteryl ester hydrolase (16:1), lipid particle, EC 3.1.1.13
   ergosteryl palmitoleate + H2O => ergosterol + H+ + palmitoleate  (lipid particle)
   Genes: KQC42118.1 or KQC42147.1 or KQC42754.1
   Note: Reaction included by getModelFromHomology

67. ergosteryl ester hydrolase (18:1), lipid particle, EC 3.1.1.13
   H2O + ergosteryl oleate => ergosterol + H+ + oleate  (lipid particle)
   Genes: KQC42118.1 or KQC42147.1 or KQC42754.1
   Note: Reaction included by getModelFromHomology

68. TAG lipase (1-16:0, 2-16:1, 3-16:0), lipid particle, EC 3.1.1.-, 3.1.1.3
   triglyceride (1-16:0, 2-16:1, 3-16:0) + H2O => H+ + palmitate + diglyceride (1-16:0, 2-16:1)  (lipid particle)
   Genes: KQC41069.1 or KQC42058.1 or KQC42546.1 or KQC45218.1 or KQC45605.1
   Note: Reaction included by getModelFromHomology

69. TAG lipase (1-16:0, 2-16:1, 3-16:1), lipid particle, EC 3.1.1.-, 3.1.1.3
   triglyceride (1-16:0, 2-16:1, 3-16:1) + H2O => H+ + palmitoleate + diglyceride (1-16:0, 2-16:1)  (lipid particle)
   Genes: KQC41069.1 or KQC42058.1 or KQC42546.1 or KQC45605.1
   Note: Reaction included by getModelFromHomology

70. TAG lipase (1-16:0, 2-16:1, 3-18:0), lipid particle, EC 3.1.1.-, 3.1.1.3
   triglyceride (1-16:0, 2-16:1, 3-18:0) + H2O => H+ + stearate + diglyceride (1-16:0, 2-16:1)  (lipid particle)
   Genes: KQC41069.1 or KQC42058.1 or KQC42546.1 or KQC45605.1
   Note: Reaction included by getModelFromHomology

71. TAG lipase (1-16:0, 2-16:1, 3-18:1), lipid particle, EC 3.1.1.-, 3.1.1.3
   triglyceride (1-16:0, 2-16:1, 3-18:1) + H2O => H+ + oleate + diglyceride (1-16:0, 2-16:1)  (lipid particle)
   Genes: KQC41069.1 or KQC42058.1 or KQC42546.1 or KQC45605.1
   Note: Reaction included by getModelFromHomology

72. TAG lipase (1-16:1, 2-16:1, 3-16:0), lipid particle, EC 3.1.1.-, 3.1.1.3
   triglyceride (1-16:1, 2-16:1, 3-16:0) + H2O => H+ + palmitate + diglyceride (1-16:1, 2-16:1)  (lipid particle)
   Genes: KQC41069.1 or KQC42058.1 or KQC42546.1 or KQC45605.1
   Note: Reaction included by getModelFromHomology

73. TAG lipase (1-16:1, 2-16:1, 3-16:1), lipid particle, EC 3.1.1.-, 3.1.1.3
   triglyceride (1-16:1, 2-16:1, 3-16:1) + H2O => H+ + palmitoleate + diglyceride (1-16:1, 2-16:1)  (lipid particle)
   Genes: KQC41069.1 or KQC42058.1 or KQC42546.1 or KQC45605.1
   Note: Reaction included by getModelFromHomology

74. TAG lipase (1-16:1, 2-16:1, 3-18:0), lipid particle, EC 3.1.1.-, 3.1.1.3
   triglyceride (1-16:1, 2-16:1, 3-18:0) + H2O => H+ + stearate + diglyceride (1-16:1, 2-16:1)  (lipid particle)
   Genes: KQC41069.1 or KQC42058.1 or KQC42546.1 or KQC45605.1
   Note: Reaction included by getModelFromHomology

75. TAG lipase (1-16:1, 2-16:1, 3-18:1), lipid particle, EC 3.1.1.-, 3.1.1.3
   triglyceride (1-16:1, 2-16:1, 3-18:1) + H2O => H+ + oleate + diglyceride (1-16:1, 2-16:1)  (lipid particle)
   Genes: KQC41069.1 or KQC42058.1 or KQC42546.1 or KQC45605.1
   Note: Reaction included by getModelFromHomology

76. TAG lipase (1-18:0, 2-16:1, 3-16:0), lipid particle, EC 3.1.1.-, 3.1.1.3
   triglyceride (1-18:0, 2-16:1, 3-16:0) + H2O => H+ + palmitate + diglyceride (1-18:0, 2-16:1)  (lipid particle)
   Genes: KQC41069.1 or KQC42058.1 or KQC42546.1 or KQC45605.1
   Note: Reaction included by getModelFromHomology

77. TAG lipase (1-18:0, 2-16:1, 3-16:1), lipid particle, EC 3.1.1.-, 3.1.1.3
   triglyceride (1-18:0, 2-16:1, 3-16:1) + H2O => H+ + palmitoleate + diglyceride (1-18:0, 2-16:1)  (lipid particle)
   Genes: KQC41069.1 or KQC42058.1 or KQC42546.1 or KQC45605.1
   Note: Reaction included by getModelFromHomology

78. TAG lipase (1-18:0, 2-16:1, 3-18:0), lipid particle, EC 3.1.1.-, 3.1.1.3
   triglyceride (1-18:0, 2-16:1, 3-18:0) + H2O => H+ + stearate + diglyceride (1-18:0, 2-16:1)  (lipid particle)
   Genes: KQC41069.1 or KQC42058.1 or KQC42546.1 or KQC45605.1
   Note: Reaction included by getModelFromHomology

79. TAG lipase (1-18:0, 2-16:1, 3-18:1), lipid particle, EC 3.1.1.-, 3.1.1.3
   triglyceride (1-18:0, 2-16:1, 3-18:1) + H2O => H+ + oleate + diglyceride (1-18:0, 2-16:1)  (lipid particle)
   Genes: KQC41069.1 or KQC42058.1 or KQC42546.1 or KQC45605.1
   Note: Reaction included by getModelFromHomology

80. TAG lipase (1-18:1, 2-16:1, 3-16:0), lipid particle, EC 3.1.1.-, 3.1.1.3
   triglyceride (1-18:1, 2-16:1, 3-16:0) + H2O => H+ + palmitate + diglyceride (1-18:1, 2-16:1)  (lipid particle)
   Genes: KQC41069.1 or KQC42058.1 or KQC42546.1 or KQC45605.1
   Note: Reaction included by getModelFromHomology

81. TAG lipase (1-18:1, 2-16:1, 3-16:1), lipid particle, EC 3.1.1.-, 3.1.1.3
   triglyceride (1-18:1, 2-16:1, 3-16:1) + H2O => H+ + palmitoleate + diglyceride (1-18:1, 2-16:1)  (lipid particle)
   Genes: KQC41069.1 or KQC42058.1 or KQC42546.1 or KQC45605.1
   Note: Reaction included by getModelFromHomology

82. TAG lipase (1-18:1, 2-16:1, 3-18:0), lipid particle, EC 3.1.1.-, 3.1.1.3
   triglyceride (1-18:1, 2-16:1, 3-18:0) + H2O => H+ + stearate + diglyceride (1-18:1, 2-16:1)  (lipid particle)
   Genes: KQC41069.1 or KQC42058.1 or KQC42546.1 or KQC45605.1
   Note: Reaction included by getModelFromHomology

83. TAG lipase (1-18:1, 2-16:1, 3-18:1), lipid particle, EC 3.1.1.-, 3.1.1.3
   triglyceride (1-18:1, 2-16:1, 3-18:1) + H2O => H+ + oleate + diglyceride (1-18:1, 2-16:1)  (lipid particle)
   Genes: KQC41069.1 or KQC42058.1 or KQC42546.1 or KQC45605.1
   Note: Reaction included by getModelFromHomology

84. TAG lipase (1-16:0, 2-18:1, 3-16:0), lipid particle, EC 3.1.1.-, 3.1.1.3
   triglyceride (1-16:0, 2-18:1, 3-16:0) + H2O => H+ + palmitate + diglyceride (1-16:0, 2-18:1)  (lipid particle)
   Genes: KQC41069.1 or KQC42058.1 or KQC42546.1 or KQC45605.1
   Note: Reaction included by getModelFromHomology

85. TAG lipase (1-16:0, 2-18:1, 3-16:1), lipid particle, EC 3.1.1.-, 3.1.1.3
   triglyceride (1-16:0, 2-18:1, 3-16:1) + H2O => H+ + palmitoleate + diglyceride (1-16:0, 2-18:1)  (lipid particle)
   Genes: KQC41069.1 or KQC42058.1 or KQC42546.1 or KQC45605.1
   Note: Reaction included by getModelFromHomology

86. TAG lipase (1-16:0, 2-18:1, 3-18:0), lipid particle, EC 3.1.1.-, 3.1.1.3
   triglyceride (1-16:0, 2-18:1, 3-18:0) + H2O => H+ + stearate + diglyceride (1-16:0, 2-18:1)  (lipid particle)
   Genes: KQC41069.1 or KQC42058.1 or KQC42546.1 or KQC45605.1
   Note: Reaction included by getModelFromHomology

87. TAG lipase (1-16:0, 2-18:1, 3-18:1), lipid particle, EC 3.1.1.-, 3.1.1.3
   triglyceride (1-16:0, 2-18:1, 3-18:1) + H2O => H+ + oleate + diglyceride (1-16:0, 2-18:1)  (lipid particle)
   Genes: KQC41069.1 or KQC42058.1 or KQC42546.1 or KQC45605.1
   Note: Reaction included by getModelFromHomology

88. TAG lipase (1-16:1, 2-18:1, 3-16:0), lipid particle, EC 3.1.1.-, 3.1.1.3
   triglyceride (1-16:1, 2-18:1, 3-16:0) + H2O => H+ + palmitate + diglyceride (1-16:1, 2-18:1)  (lipid particle)
   Genes: KQC41069.1 or KQC42058.1 or KQC42546.1 or KQC45605.1
   Note: Reaction included by getModelFromHomology

89. TAG lipase (1-16:1, 2-18:1, 3-16:1), lipid particle, EC 3.1.1.-, 3.1.1.3
   triglyceride (1-16:1, 2-18:1, 3-16:1) + H2O => H+ + palmitoleate + diglyceride (1-16:1, 2-18:1)  (lipid particle)
   Genes: KQC41069.1 or KQC42058.1 or KQC42546.1 or KQC45605.1
   Note: Reaction included by getModelFromHomology

90. TAG lipase (1-16:1, 2-18:1, 3-18:0), lipid particle, EC 3.1.1.-, 3.1.1.3
   triglyceride (1-16:1, 2-18:1, 3-18:0) + H2O => H+ + stearate + diglyceride (1-16:1, 2-18:1)  (lipid particle)
   Genes: KQC41069.1 or KQC42058.1 or KQC42546.1 or KQC45605.1
   Note: Reaction included by getModelFromHomology

91. TAG lipase (1-16:1, 2-18:1, 3-18:1), lipid particle, EC 3.1.1.-, 3.1.1.3
   triglyceride (1-16:1, 2-18:1, 3-18:1) + H2O => H+ + oleate + diglyceride (1-16:1, 2-18:1)  (lipid particle)
   Genes: KQC41069.1 or KQC42058.1 or KQC42546.1 or KQC45605.1
   Note: Reaction included by getModelFromHomology

92. TAG lipase (1-18:0, 2-18:1, 3-16:0), lipid particle, EC 3.1.1.-, 3.1.1.3
   triglyceride (1-18:0, 2-18:1, 3-16:0) + H2O => H+ + palmitate + diglyceride (1-18:0, 2-18:1)  (lipid particle)
   Genes: KQC41069.1 or KQC42058.1 or KQC42546.1 or KQC45605.1
   Note: Reaction included by getModelFromHomology

93. TAG lipase (1-18:0, 2-18:1, 3-16:1), lipid particle, EC 3.1.1.-, 3.1.1.3
   triglyceride (1-18:0, 2-18:1, 3-16:1) + H2O => H+ + palmitoleate + diglyceride (1-18:0, 2-18:1)  (lipid particle)
   Genes: KQC41069.1 or KQC42058.1 or KQC42546.1 or KQC45605.1
   Note: Reaction included by getModelFromHomology

94. TAG lipase (1-18:0, 2-18:1, 3-18:0), lipid particle, EC 3.1.1.-, 3.1.1.3
   triglyceride (1-18:0, 2-18:1, 3-18:0) + H2O => H+ + stearate + diglyceride (1-18:0, 2-18:1)  (lipid particle)
   Genes: KQC41069.1 or KQC42058.1 or KQC42546.1 or KQC45605.1
   Note: Reaction included by getModelFromHomology

95. TAG lipase (1-18:0, 2-18:1, 3-18:1), lipid particle, EC 3.1.1.-, 3.1.1.3
   triglyceride (1-18:0, 2-18:1, 3-18:1) + H2O => H+ + oleate + diglyceride (1-18:0, 2-18:1)  (lipid particle)
   Genes: KQC41069.1 or KQC42058.1 or KQC42546.1 or KQC45605.1
   Note: Reaction included by getModelFromHomology

96. TAG lipase (1-18:1, 2-18:1, 3-16:0), lipid particle, EC 3.1.1.-, 3.1.1.3
   triglyceride (1-18:1, 2-18:1, 3-16:0) + H2O => H+ + palmitate + diglyceride (1-18:1, 2-18:1)  (lipid particle)
   Genes: KQC41069.1 or KQC42058.1 or KQC42546.1 or KQC45605.1
   Note: Reaction included by getModelFromHomology

97. TAG lipase (1-18:1, 2-18:1, 3-16:1), lipid particle, EC 3.1.1.-, 3.1.1.3
   triglyceride (1-18:1, 2-18:1, 3-16:1) + H2O => H+ + palmitoleate + diglyceride (1-18:1, 2-18:1)  (lipid particle)
   Genes: KQC41069.1 or KQC42058.1 or KQC42546.1 or KQC45605.1
   Note: Reaction included by getModelFromHomology

98. TAG lipase (1-18:1, 2-18:1, 3-18:0), lipid particle, EC 3.1.1.-, 3.1.1.3
   triglyceride (1-18:1, 2-18:1, 3-18:0) + H2O => H+ + stearate + diglyceride (1-18:1, 2-18:1)  (lipid particle)
   Genes: KQC41069.1 or KQC42058.1 or KQC42546.1 or KQC45605.1
   Note: Reaction included by getModelFromHomology

99. TAG lipase (1-18:1, 2-18:1, 3-18:1), lipid particle, EC 3.1.1.-, 3.1.1.3
   triglyceride (1-18:1, 2-18:1, 3-18:1) + H2O => H+ + oleate + diglyceride (1-18:1, 2-18:1)  (lipid particle)
   Genes: KQC41069.1 or KQC42058.1 or KQC42546.1 or KQC45605.1
   Note: Reaction included by getModelFromHomology

100. PC phospholipase A2 (1-16:0, 2-16:1), lipid particle, EC 3.1.1.3
   H2O + phosphatidylcholine (1-16:0, 2-16:1) => H+ + palmitoleate + 1-acylglycerophosphocholine (16:0)  (lipid particle)
   Genes: KQC41069.1 or KQC42546.1
   Note: Reaction included by getModelFromHomology

101. PC phospholipase A2 (1-16:1, 2-16:1), lipid particle, EC 3.1.1.3
   H2O + phosphatidylcholine (1-16:1, 2-16:1) => H+ + palmitoleate + 1-acylglycerophosphocholine (16:1)  (lipid particle)
   Genes: KQC41069.1 or KQC42546.1
   Note: Reaction included by getModelFromHomology

102. PC phospholipase A2 (1-18:0, 2-16:1), lipid particle, EC 3.1.1.3
   H2O + phosphatidylcholine (1-18:0, 2-16:1) => H+ + palmitoleate + 1-acylglycerophosphocholine (18:0)  (lipid particle)
   Genes: KQC41069.1 or KQC42546.1
   Note: Reaction included by getModelFromHomology

103. PC phospholipase A2 (1-18:1, 2-16:1), lipid particle, EC 3.1.1.3
   H2O + phosphatidylcholine (1-18:1, 2-16:1) => H+ + palmitoleate + 1-acylglycerophosphocholine (18:1)  (lipid particle)
   Genes: KQC41069.1 or KQC42546.1
   Note: Reaction included by getModelFromHomology

104. PC phospholipase A2 (1-16:0, 2-18:1), lipid particle, EC 3.1.1.3
   H2O + phosphatidylcholine (1-16:0, 2-18:1) => H+ + oleate + 1-acylglycerophosphocholine (16:0)  (lipid particle)
   Genes: KQC41069.1 or KQC42546.1
   Note: Reaction included by getModelFromHomology

105. PC phospholipase A2 (1-16:1, 2-18:1), lipid particle, EC 3.1.1.3
   H2O + phosphatidylcholine (1-16:1, 2-18:1) => H+ + oleate + 1-acylglycerophosphocholine (16:1)  (lipid particle)
   Genes: KQC41069.1 or KQC42546.1
   Note: Reaction included by getModelFromHomology

106. PC phospholipase A2 (1-18:0, 2-18:1), lipid particle, EC 3.1.1.3
   H2O + phosphatidylcholine (1-18:0, 2-18:1) => H+ + oleate + 1-acylglycerophosphocholine (18:0)  (lipid particle)
   Genes: KQC41069.1 or KQC42546.1
   Note: Reaction included by getModelFromHomology

107. PC phospholipase A2 (1-18:1, 2-18:1), lipid particle, EC 3.1.1.3
   H2O + phosphatidylcholine (1-18:1, 2-18:1) => H+ + oleate + 1-acylglycerophosphocholine (18:1)  (lipid particle)
   Genes: KQC41069.1 or KQC42546.1
   Note: Reaction included by getModelFromHomology

108. PE phospholipase A2 (1-16:0, 2-16:1), lipid particle, EC 3.1.1.3
   H2O + phosphatidylethanolamine (1-16:0, 2-16:1) => H+ + palmitoleate + 1-acylglycerophosphoethanolamine (16:0)  (lipid particle)
   Genes: KQC41069.1 or KQC42546.1
   Note: Reaction included by getModelFromHomology

109. PE phospholipase A2 (1-16:1, 2-16:1), lipid particle, EC 3.1.1.3
   H2O + phosphatidylethanolamine (1-16:1, 2-16:1) => H+ + palmitoleate + 1-acylglycerophosphoethanolamine (16:1)  (lipid particle)
   Genes: KQC41069.1 or KQC42546.1
   Note: Reaction included by getModelFromHomology

110. PE phospholipase A2 (1-18:0, 2-16:1), lipid particle, EC 3.1.1.3
   H2O + phosphatidylethanolamine (1-18:0, 2-16:1) => H+ + palmitoleate + 1-acylglycerophosphoethanolamine (18:0)  (lipid particle)
   Genes: KQC41069.1 or KQC42546.1
   Note: Reaction included by getModelFromHomology

111. PE phospholipase A2 (1-18:1, 2-16:1), lipid particle, EC 3.1.1.3
   H2O + phosphatidylethanolamine (1-18:1, 2-16:1) => H+ + palmitoleate + 1-acylglycerophosphoethanolamine (18:1)  (lipid particle)
   Genes: KQC41069.1 or KQC42546.1
   Note: Reaction included by getModelFromHomology

112. PE phospholipase A2 (1-16:0, 2-18:1), lipid particle, EC 3.1.1.3
   H2O + phosphatidylethanolamine (1-16:0, 2-18:1) => H+ + oleate + 1-acylglycerophosphoethanolamine (16:0)  (lipid particle)
   Genes: KQC41069.1 or KQC42546.1
   Note: Reaction included by getModelFromHomology

113. PE phospholipase A2 (1-16:1, 2-18:1), lipid particle, EC 3.1.1.3
   H2O + phosphatidylethanolamine (1-16:1, 2-18:1) => H+ + oleate + 1-acylglycerophosphoethanolamine (16:1)  (lipid particle)
   Genes: KQC41069.1 or KQC42546.1
   Note: Reaction included by getModelFromHomology

114. PE phospholipase A2 (1-18:0, 2-18:1), lipid particle, EC 3.1.1.3
   H2O + phosphatidylethanolamine (1-18:0, 2-18:1) => H+ + oleate + 1-acylglycerophosphoethanolamine (18:0)  (lipid particle)
   Genes: KQC41069.1 or KQC42546.1
   Note: Reaction included by getModelFromHomology

115. PE phospholipase A2 (1-18:1, 2-18:1), lipid particle, EC 3.1.1.3
   H2O + phosphatidylethanolamine (1-18:1, 2-18:1) => H+ + oleate + 1-acylglycerophosphoethanolamine (18:1)  (lipid particle)
   Genes: KQC41069.1 or KQC42546.1
   Note: Reaction included by getModelFromHomology

Genes: KQC41335.1, KQC45231.1, KQC41594.1, KQC41780.1, KQC43879.1, KQC42223.1, KQC43825.1, KQC42180.1, KQC41952.1, KQC43889.1, KQC43566.1, KQC43530.1, KQC43501.1, KQC41761.1, KQC43721.1, KQC43388.1, KQC41069.1, KQC42546.1, KQC45008.1, KQC40924.1, KQC42118.1, KQC42147.1, KQC42754.1, KQC42058.1, KQC45218.1, KQC45605.1

Subsystem: Steroid biosynthesis